One subsystem of Bacteroides fragilis 638R (maitevs/proyecto_redes), a genome-scale metabolic model of Bacteroides fragilis 638R: 8 reactions and 16 genes.
The model file names no subsystems; reactions are grouped by the subsystem or pathway that their identifiers have in BiGG, VMH, KEGG or MetaCyc, so a group may be only a fragment of its pathway.

1. D-Lactate dehydrogenase irreversible
   2 Ferricytochrome c + D-lactate => 2 Ferrocytochrome C + 2 H+ + Pyruvate  (cytosol)
   Genes: 862962.26.peg.1485

2. Pyruvate-flavodoxin oxidoreductase (EC 1.2.7.-)
   Acetyl-CoA + CO2 + Reduced-Ferredoxin <=> CoA + Oxidized-Ferredoxin + H+ + Pyruvate  (cytosol)
   Genes: 862962.26.peg.3302

3. D-Lactate Dehydrogenase, EC 1.1.1.28
   D-lactate + NAD+ <=> H+ + NADH + Pyruvate  (cytosol)
   Genes: 862962.26.peg.1485

4. Pyruvate formate lyase, EC 2.3.1.54
   CoA + Pyruvate => Acetyl-CoA + Formate  (cytosol)
   Genes: (862962.26.peg.1353 or 862962.26.peg.4454) or (862962.26.peg.4453 or 862962.26.peg.1352)

5. Acetyl-CoA carbon-dioxide ligase ADP-forming
   Acetyl-CoA + Carboxybiotin-carboxyl-carrier protein => Holocarboxylase (biotin covalent bound to Lys residue of apoC) + Malonyl-CoA  (cytosol)
   Genes: (862962.26.peg.3489 or 862962.26.peg.1632) and (862962.26.peg.3489 or 862962.26.peg.1632)

6. Phosphotransacetylase, EC 2.3.1.8
   Acetyl-CoA + phosphate <=> Acetyl phosphate + CoA  (cytosol)
   Genes: 862962.26.peg.501

7. Acetate kinase, EC 2.7.2.1, 2.7.2.15
   Acetate + ATP-energy <=> Acetyl phosphate + ADP  (cytosol)
   Genes: 862962.26.peg.502

8. Oxaloacetate Decarboxylase, EC 1.1.1.38, 1.1.1.40, 4.1.1.3
   H+ + Oxaloacetate => CO2 + Pyruvate  (cytosol)
   Genes: (862962.26.peg.3259 or 862962.26.peg.2912 or 862962.26.peg.1138) or (862962.26.peg.1950 or 862962.26.peg.2913) or 862962.26.peg.2914

Subsystem: Pyruvate metabolism